Arginine and proline metabolism - Corynebacterium glutamicum K051
KEGG pathway cgu00330
Organism: Corynebacterium glutamicum K051 (Prokaryotes > Bacteria > Actinomycetota > Corynebacterium)
Genes are placed on KEGG's reference pathway by orthology. The organism may not use every step.
Class: Metabolism > Amino acid metabolism

[Proline biosynthesis, glutamate => proline (module M00015, complete in this genome)]
1) L-Glutamate => L-Glutamyl 5-phosphate. ATP + L-Glutamate <=> ADP + L-Glutamyl 5-phosphate (R00239, EC 2.7.2.11). Catalysed by glutamate 5-kinase: ProB (WA5_2274).
2) L-Glutamyl 5-phosphate => L-Glutamate 5-semialdehyde. L-Glutamate 5-semialdehyde + Orthophosphate + NADP+ <=> L-Glutamyl 5-phosphate + NADPH + H+ (R03313, EC 1.2.1.41). Catalysed by glutamate-5-semialdehyde dehydrogenase: ProA (WA5_2272).
3) L-Glutamate 5-semialdehyde <=> (S)-1-Pyrroline-5-carboxylate. L-Glutamate 5-semialdehyde <=> (S)-1-Pyrroline-5-carboxylate + H2O (R03314). Non-enzymatic.
4) (S)-1-Pyrroline-5-carboxylate <=> L-Proline. L-Proline + NADP+ <=> (S)-1-Pyrroline-5-carboxylate + NADPH + H+ (R01251, EC 1.5.1.2). Catalysed by pyrroline-5-carboxylate reductase: ProC (WA5_0398).

[Proline degradation, proline => glutamate (module M00970, complete in this genome)]
1) L-Proline => (S)-1-Pyrroline-5-carboxylate. L-Proline + Quinone <=> (S)-1-Pyrroline-5-carboxylate + Hydroquinone (R01253, EC 1.5.5.2). Catalysed by RHH-type transcriptional regulator, proline utilization regulon repressor / proline dehydrogenase / delta 1-pyrroline-5-carboxylate dehydrogenase: PutA (WA5_0098).
2) (S)-1-Pyrroline-5-carboxylate <=> L-Glutamate 5-semialdehyde. L-Glutamate 5-semialdehyde <=> (S)-1-Pyrroline-5-carboxylate + H2O (R03314). Non-enzymatic.
3) L-Glutamate 5-semialdehyde => L-Glutamate. L-Glutamate 5-semialdehyde + NADP+ + H2O <=> L-Glutamate + NADPH + H+ (R13148, EC 1.2.1.88). Catalysed by RHH-type transcriptional regulator, proline utilization regulon repressor / proline dehydrogenase / delta 1-pyrroline-5-carboxylate dehydrogenase: PutA.

[Further reactions]
* S-Adenosylmethioninamine + Putrescine => Spermidine. S-Adenosylmethioninamine + Putrescine <=> 5'-Methylthioadenosine + Spermidine (R01920, EC 2.5.1.16). Catalysed by spermidine synthase: SpeE (WA5_2608).
* N4-Acetylaminobutanal => 4-Acetamidobutanoate. N4-Acetylaminobutanal + NAD+ + H2O <=> 4-Acetamidobutanoate + NADH + H+ (R05050, EC 1.2.1.3). Catalysed by aldehyde dehydrogenase (NAD+): BetB (WA5_0523), WA5_2578.
* (S)-1-Pyrroline-5-carboxylate <=> L-Proline. L-Proline + NAD+ <=> (S)-1-Pyrroline-5-carboxylate + NADH + H+ (R01248, EC 1.5.1.2). Catalysed by pyrroline-5-carboxylate reductase: ProC.
* Putrescine => 4-Aminobutyraldehyde. Putrescine + Oxygen + H2O <=> 4-Aminobutyraldehyde + Ammonia + Hydrogen peroxide (R01151, EC 1.4.3.10). Catalysed by putrescine oxidase: WA5_0220.
* 4-Aminobutyraldehyde => 4-Aminobutanoate. 4-Aminobutyraldehyde + NADP+ + H2O <=> 4-Aminobutanoate + NADPH + H+ (R01986, EC 1.2.1.3). Catalysed by aldehyde dehydrogenase (NAD+): BetB, WA5_2578.
* 4-Aminobutyraldehyde => 4-Aminobutanoate. 4-Aminobutyraldehyde + NAD+ + H2O <=> 4-Aminobutanoate + NADH + H+ (R02549, EC 1.2.1.3). Catalysed by aldehyde dehydrogenase (NAD+): BetB, WA5_2578.
* Creatinine => N-Methylhydantoin. Creatinine + H2O <=> N-Methylhydantoin + Ammonia (R02922, EC 3.5.4.21). Catalysed by cytosine/creatinine deaminase: CodA (WA5_0075).
* L-Glutamate 5-semialdehyde => L-Glutamate. L-Glutamate 5-semialdehyde + NAD+ + H2O <=> L-Glutamate + NADH + H+ (R00245, EC 1.2.1.88). Catalysed by RHH-type transcriptional regulator, proline utilization regulon repressor / proline dehydrogenase / delta 1-pyrroline-5-carboxylate dehydrogenase: PutA.
* (S)-1-Pyrroline-5-carboxylate => L-Glutamate. (S)-1-Pyrroline-5-carboxylate + NAD+ + 2 H2O <=> L-Glutamate + NADH + H+ (R00707, EC 1.2.1.88). Catalysed by RHH-type transcriptional regulator, proline utilization regulon repressor / proline dehydrogenase / delta 1-pyrroline-5-carboxylate dehydrogenase: PutA.
* L-1-Pyrroline-3-hydroxy-5-carboxylate => Hydroxyproline. Hydroxyproline + NAD+ <=> L-1-Pyrroline-3-hydroxy-5-carboxylate + NADH + H+ (R03291, EC 1.5.1.2). Catalysed by pyrroline-5-carboxylate reductase: ProC.
* L-1-Pyrroline-3-hydroxy-5-carboxylate => Hydroxyproline. Hydroxyproline + NADP+ <=> L-1-Pyrroline-3-hydroxy-5-carboxylate + NADPH + H+ (R03293, EC 1.5.1.2). Catalysed by pyrroline-5-carboxylate reductase: ProC.
* L-4-Hydroxyglutamate semialdehyde => L-erythro-4-Hydroxyglutamate. L-erythro-4-Hydroxyglutamate + NADH + H+ <=> L-4-Hydroxyglutamate semialdehyde + NAD+ + H2O (R05051, EC 1.2.1.88). Catalysed by RHH-type transcriptional regulator, proline utilization regulon repressor / proline dehydrogenase / delta 1-pyrroline-5-carboxylate dehydrogenase: PutA.
* L-1-Pyrroline-3-hydroxy-5-carboxylate => L-erythro-4-Hydroxyglutamate. L-1-Pyrroline-3-hydroxy-5-carboxylate + NAD+ + 2 H2O <=> L-erythro-4-Hydroxyglutamate + NADH + H+ (R04444, EC 1.2.1.88). Catalysed by RHH-type transcriptional regulator, proline utilization regulon repressor / proline dehydrogenase / delta 1-pyrroline-5-carboxylate dehydrogenase: PutA.
* L-1-Pyrroline-3-hydroxy-5-carboxylate => L-erythro-4-Hydroxyglutamate. L-1-Pyrroline-3-hydroxy-5-carboxylate + NADP+ + 2 H2O <=> L-erythro-4-Hydroxyglutamate + NADPH + H+ (R04445, EC 1.2.1.88). Catalysed by RHH-type transcriptional regulator, proline utilization regulon repressor / proline dehydrogenase / delta 1-pyrroline-5-carboxylate dehydrogenase: PutA.

[Modules complete in this genome]
* Proline biosynthesis, glutamate => proline (M00015)
* Proline degradation, proline => glutamate (M00970)
